Bacillus_subtilis_subsp._subtilis_str._168_SEED_model (yw595/SEED): Fructose and mannose metabolism
Organism: Bacillus subtilis subsp. subtilis str. 168
3 reactions and 3 genes.
The model file names no subsystems; reactions are grouped by the subsystem or pathway that their identifiers have in BiGG, VMH, KEGG or MetaCyc, so a group may be only a fragment of its pathway.

- ATP + D-fructose-1-phosphate <-> ADP + D-fructose-1,6-bisphosphate in the cytosol. ATP:D-fructose-1-phosphate 6-phosphotransferase (EC 2.7.1.56), encoded by peg.1441.
- ATP + D-Mannose <-> ADP + D-mannose-6-phosphate in the cytosol. ATP:D-glucose 6-phosphotransferase (EC 2.7.1.1), encoded by X4.
- NAD + Sorbitol <-> NADH + H+ + D-Fructose in the cytosol. D-Glucitol:NAD+ 2-oxidoreductase (EC 1.1.1.14), encoded by peg.615.

Genes: peg.1441, X4, peg.615